AGORA2 Enterococcus faecium 9830512 2: Lysine metabolism
Organism: Enterococcus faecium 9830512 2
7 reactions and 6 genes.

- L-Aspartate 4-semialdehyde + Pyruvate ⇌ 4-hydroxy-tetrahydrodipicolinate + H2O + H+ in the cytosol. 4-hydroxy-tetrahydrodipicolinate synthase, encoded by 1157435.3.1008.peg.
- 4-hydroxy-tetrahydrodipicolinate + H+ + NADH ⇌ H2O + NAD+ + 2,3,4,5-Tetrahydrodipicolinate in the cytosol. 4-hydroxy-tetrahydrodipicolinate reductase, encoded by 1157435.3.1009.peg.
- L-glutamate + H2O + H+ + 2,3,4,5-Tetrahydrodipicolinate → LL-2,6-Diaminoheptanedioate + 2-Oxoglutarate in the cytosol. L,L-diaminopimelate aminotransferase (irreversible), encoded by 1157435.3.1010.peg.
- LL-2,6-Diaminoheptanedioate ⇌ meso-2,6-Diaminoheptanedioate in the cytosol. diaminopimelate epimerase (EC 5.1.1.7), encoded by SGK_RS08125.
- 2-Oxoglutarate + N6-Acetyl-LL-2,6-diaminoheptanedioate ⇌ N Acetyl L 2 amino 6 oxopimelate + L-glutamate in the cytosol. Acetyl-L,L-diaminopimelate aminotransferase (EC 2.6.1.-), encoded by 1157435.3.1013.peg.
- H2O + N6-Acetyl-LL-2,6-diaminoheptanedioate → LL-2,6-Diaminoheptanedioate + Acetate in the cytosol. N-acetyl-L,L-diaminopimelate deacetylase irreversible, encoded by 1157435.3.1007_17.peg.
- H+ + L-lysine → 1,5-Diaminopentane + CO2 in the cytosol. lysine decarboxylase (EC 4.1.1.18), no gene assigned.